# Biosynthesis of amino acids - Urbifossiella limnaea
KEGG pathway uli01230
Organism: Urbifossiella limnaea (Prokaryotes > Bacteria > Planctomycetota > Urbifossiella)
Genes are placed on KEGG's reference pathway by orthology. The organism may not use every step.
Only part of this genome's gene assignments is listed here.
Class: Pathway map

This map presents a modular architecture of the biosynthesis pathways of twenty amino acids, which may be viewed as consisting of the core part and its extensions. The core part is the KEGG module for conversion of three-carbon compounds from glyceraldehyde-3P to pyruvate, together with the pathways around serine and glycine. This KEGG module is the most conserved one in the KEGG MODULE database and is found in almost all the completely sequenced genomes. The extensions are the pathways containing the reaction modules RM001, RM033, RM032, and RM002 for biosynthesis of branched-chain amino acids (left) and basic amino acids (bottom), and the pathways for biosynthesis of histidine and aromatic amino acids (top right). It is interesting to note that the so-called essential amino acids that cannot be synthesized in human and other organisms generally appear in these extensions. Furthermore, the bottom extension of basic amino acids appears to be most divergent containing multiple pathways for lysine biosynthesis and multiple gene sets for arginine biosynthesis.

Valine/isoleucine biosynthesis, pyruvate => valine / 2-oxobutanoate => isoleucine (module M00019, complete in this genome)
Step 1: Pyruvate => (S)-2-Acetolactate. (S)-2-Acetolactate + CO2 <=> 2 Pyruvate (R00226, EC 2.2.1.6). Catalysed by acetolactate synthase I/II/III large subunit: ilvB_1 (ETAA1_20810), ilvB_2 (ETAA1_46520); acetolactate synthase I/III small subunit: ilvH (ETAA1_51140).
Step 2: (S)-2-Acetolactate <=> 3-Hydroxy-3-methyl-2-oxobutanoic acid (R05071, EC 1.1.1.86). Catalysed by ketol-acid reductoisomerase: ilvC (ETAA1_24230).
Step 3: 3-Hydroxy-3-methyl-2-oxobutanoic acid => (R)-2,3-Dihydroxy-3-methylbutanoate. (R)-2,3-Dihydroxy-3-methylbutanoate + NADP+ <=> 3-Hydroxy-3-methyl-2-oxobutanoic acid + NADPH + H+ (R04440, EC 1.1.1.86). Catalysed by ketol-acid reductoisomerase: ilvC.
  Alternative to steps 2-3: (S)-2-Acetolactate => (R)-2,3-Dihydroxy-3-methylbutanoate. (R)-2,3-Dihydroxy-3-methylbutanoate + NADP+ <=> (S)-2-Acetolactate + NADPH + H+ (R04439, EC 1.1.1.86). Catalysed by ketol-acid reductoisomerase: ilvC.
Step 4: (R)-2,3-Dihydroxy-3-methylbutanoate => 3-Methyl-2-oxobutanoic acid. (R)-2,3-Dihydroxy-3-methylbutanoate <=> 3-Methyl-2-oxobutanoic acid + H2O (R04441, EC 4.2.1.9). Catalysed by dihydroxy-acid dehydratase: ilvD_2 (ETAA1_49970).
Step 5: 3-Methyl-2-oxobutanoic acid <=> L-Valine. L-Valine + 2-Oxoglutarate <=> 3-Methyl-2-oxobutanoic acid + L-Glutamate (R01214, EC 2.6.1.42). Catalysed by branched-chain amino acid aminotransferase: ilvE_1 (ETAA1_08060), ilvE_2 (ETAA1_20910), ETAA1_54180.
Step 6: New starting compound: 2-Oxobutanoate => (S)-2-Aceto-2-hydroxybutanoate. Pyruvate + 2-Oxobutanoate <=> (S)-2-Aceto-2-hydroxybutanoate + CO2 (R08648, EC 2.2.1.6). Catalysed by acetolactate synthase I/II/III large subunit: ilvB_1, ilvB_2; acetolactate synthase I/III small subunit: ilvH.
Step 7: (S)-2-Aceto-2-hydroxybutanoate <=> (R)-3-Hydroxy-3-methyl-2-oxopentanoate (R05069, EC 1.1.1.86). Catalysed by ketol-acid reductoisomerase: ilvC.
Step 8: (R)-3-Hydroxy-3-methyl-2-oxopentanoate => (R)-2,3-Dihydroxy-3-methylpentanoate. (R)-2,3-Dihydroxy-3-methylpentanoate + NADP+ <=> (R)-3-Hydroxy-3-methyl-2-oxopentanoate + NADPH + H+ (R05068, EC 1.1.1.86). Catalysed by ketol-acid reductoisomerase: ilvC.
Step 9: (R)-2,3-Dihydroxy-3-methylpentanoate => (S)-3-Methyl-2-oxopentanoic acid. (R)-2,3-Dihydroxy-3-methylpentanoate <=> (S)-3-Methyl-2-oxopentanoic acid + H2O (R05070, EC 4.2.1.9). Catalysed by dihydroxy-acid dehydratase: ilvD_2.
Step 10: (S)-3-Methyl-2-oxopentanoic acid <=> L-Isoleucine. L-Isoleucine + 2-Oxoglutarate <=> (S)-3-Methyl-2-oxopentanoic acid + L-Glutamate (R02199, EC 2.6.1.42). Catalysed by branched-chain amino acid aminotransferase: ilvE_1, ilvE_2, ETAA1_54180.

Lysine biosynthesis, DAP aminotransferase pathway, aspartate => lysine (module M00527, complete in this genome)
Step 1: L-Aspartate => 4-Phospho-L-aspartate. ATP + L-Aspartate <=> ADP + 4-Phospho-L-aspartate (R00480, EC 2.7.2.4). Catalysed by aspartate kinase: lysC (ETAA1_45770).
Step 2: 4-Phospho-L-aspartate => L-Aspartate 4-semialdehyde. L-Aspartate 4-semialdehyde + Orthophosphate + NADP+ <=> 4-Phospho-L-aspartate + NADPH + H+ (R02291, EC 1.2.1.11). Catalysed by aspartate-semialdehyde dehydrogenase: asd2 (ETAA1_00640).
Step 3: L-Aspartate 4-semialdehyde => (2S,4S)-4-Hydroxy-2,3,4,5-tetrahydrodipicolinate. L-Aspartate 4-semialdehyde + Pyruvate <=> (2S,4S)-4-Hydroxy-2,3,4,5-tetrahydrodipicolinate + H2O (R10147, EC 4.3.3.7). Catalysed by 4-hydroxy-tetrahydrodipicolinate synthase: araD (ETAA1_27800), dapA_1 (ETAA1_47190).
Step 4: (2S,4S)-4-Hydroxy-2,3,4,5-tetrahydrodipicolinate => 2,3,4,5-Tetrahydrodipicolinate. 2,3,4,5-Tetrahydrodipicolinate + NAD+ + H2O <=> (2S,4S)-4-Hydroxy-2,3,4,5-tetrahydrodipicolinate + NADH + H+ (R04198, EC 1.17.1.8). Catalysed by 4-hydroxy-tetrahydrodipicolinate reductase: dapB (ETAA1_51220). Alternatively: 2,3,4,5-Tetrahydrodipicolinate + NADP+ + H2O <=> (2S,4S)-4-Hydroxy-2,3,4,5-tetrahydrodipicolinate + NADPH + H+ (R04199, EC 1.17.1.8). Catalysed by 4-hydroxy-tetrahydrodipicolinate reductase: dapB.
Step 5: 2,3,4,5-Tetrahydrodipicolinate => LL-2,6-Diaminoheptanedioate. LL-2,6-Diaminoheptanedioate + 2-Oxoglutarate <=> 2,3,4,5-Tetrahydrodipicolinate + L-Glutamate + H2O (R07613, EC 2.6.1.83). Catalysed by LL-diaminopimelate aminotransferase: dapL (ETAA1_42100).
Step 6: LL-2,6-Diaminoheptanedioate <=> meso-2,6-Diaminoheptanedioate (R02735, EC 5.1.1.7). Catalysed by diaminopimelate epimerase: dapF (ETAA1_23670).
Step 7: meso-2,6-Diaminoheptanedioate => L-Lysine. meso-2,6-Diaminoheptanedioate <=> L-Lysine + CO2 (R00451, EC 4.1.1.20). Catalysed by diaminopimelate decarboxylase: lysA (ETAA1_42650).

Shikimate pathway, phosphoenolpyruvate + erythrose-4P => chorismate (module M00022, complete in this genome)
Step 1: Phosphoenolpyruvate + D-Erythrose 4-phosphate => 2-Dehydro-3-deoxy-D-arabino-heptonate 7-phosphate. Phosphoenolpyruvate + D-Erythrose 4-phosphate + H2O <=> 2-Dehydro-3-deoxy-D-arabino-heptonate 7-phosphate + Orthophosphate (R01826, EC 2.5.1.54). Catalysed by 3-deoxy-7-phosphoheptulonate synthase: aroF_1 (ETAA1_12740), aroF_2 (ETAA1_43960).
Step 2: 2-Dehydro-3-deoxy-D-arabino-heptonate 7-phosphate => 3-Dehydroquinate. 2-Dehydro-3-deoxy-D-arabino-heptonate 7-phosphate <=> 3-Dehydroquinate + Orthophosphate (R03083, EC 4.2.3.4). Catalysed by 3-dehydroquinate synthase: aroB (ETAA1_25650).
Step 3: 3-Dehydroquinate => 3-Dehydroshikimate. 3-Dehydroquinate <=> 3-Dehydroshikimate + H2O (R03084, EC 4.2.1.10). Catalysed by 3-dehydroquinate dehydratase / shikimate dehydrogenase: aroE (ETAA1_26290).
Step 4: 3-Dehydroshikimate => Shikimate. Shikimate + NADP+ <=> 3-Dehydroshikimate + NADPH + H+ (R02413, EC 1.1.1.25). Catalysed by 3-dehydroquinate dehydratase / shikimate dehydrogenase: aroE.
Step 5: Shikimate => Shikimate 3-phosphate. ATP + Shikimate <=> ADP + Shikimate 3-phosphate (R02412, EC 2.7.1.71). Catalysed by shikimate kinase: aroL (ETAA1_42530).
Step 6: Shikimate 3-phosphate => 5-O-(1-Carboxyvinyl)-3-phosphoshikimate. Phosphoenolpyruvate + Shikimate 3-phosphate <=> Orthophosphate + 5-O-(1-Carboxyvinyl)-3-phosphoshikimate (R03460, EC 2.5.1.19). Catalysed by 3-phosphoshikimate 1-carboxyvinyltransferase: aroA (ETAA1_00660).
Step 7: 5-O-(1-Carboxyvinyl)-3-phosphoshikimate => Chorismate. 5-O-(1-Carboxyvinyl)-3-phosphoshikimate <=> Chorismate + Orthophosphate (R01714, EC 4.2.3.5). Catalysed by chorismate synthase: aroC (ETAA1_50710).

Glycolysis, core module involving three-carbon compounds (module M00002, complete in this genome)
Step 1: Glycerone phosphate <=> D-Glyceraldehyde 3-phosphate. D-Glyceraldehyde 3-phosphate <=> Glycerone phosphate (R01015, EC 5.3.1.1). Catalysed by triosephosphate isomerase (TIM): ETAA1_43950.
Step 2: D-Glyceraldehyde 3-phosphate <=> 3-Phospho-D-glyceroyl phosphate. D-Glyceraldehyde 3-phosphate + Orthophosphate + NAD+ <=> 3-Phospho-D-glyceroyl phosphate + NADH + H+ (R01061, EC 1.2.1.12). Catalysed by glyceraldehyde 3-phosphate dehydrogenase (phosphorylating): gapA (ETAA1_34060).
Step 3: 3-Phospho-D-glyceroyl phosphate <=> 3-Phospho-D-glycerate. ATP + 3-Phospho-D-glycerate <=> ADP + 3-Phospho-D-glyceroyl phosphate (R01512, EC 2.7.2.3). Catalysed by phosphoglycerate kinase: pgk_tpi_1 (ETAA1_34070).
Step 4: 3-Phospho-D-glycerate <=> 2-Phospho-D-glycerate. 2-Phospho-D-glycerate <=> 3-Phospho-D-glycerate (R01518, EC 5.4.2.11, 5.4.2.12). Catalysed by 2,3-bisphosphoglycerate-dependent phosphoglycerate mutase: gpgP (ETAA1_35700); 2,3-bisphosphoglycerate-independent phosphoglycerate mutase: ETAA1_51210, ETAA1_62860.
Step 5: 2-Phospho-D-glycerate <=> Phosphoenolpyruvate. 2-Phospho-D-glycerate <=> Phosphoenolpyruvate + H2O (R00658, EC 4.2.1.11). Catalysed by enolase 1/2/3: eno (ETAA1_19180).
Step 6: Phosphoenolpyruvate => Pyruvate. ATP + Pyruvate <=> ADP + Phosphoenolpyruvate (R00200, EC 2.7.1.40). Catalysed by pyruvate kinase: pyk (ETAA1_21380).

Ornithine biosynthesis, glutamate => ornithine (module M00028, complete in this genome)
Step 1: L-Glutamate => N-Acetyl-L-glutamate. Acetyl-CoA + L-Glutamate <=> CoA + N-Acetyl-L-glutamate (R00259, EC 2.3.1.1). Catalysed by glutamate N-acetyltransferase / amino-acid N-acetyltransferase: argJ (ETAA1_58200); amino-acid N-acetyltransferase: argA (ETAA1_23410).
Step 2: N-Acetyl-L-glutamate => N-Acetyl-L-glutamate 5-phosphate. ATP + N-Acetyl-L-glutamate <=> ADP + N-Acetyl-L-glutamate 5-phosphate (R02649, EC 2.7.2.8). Catalysed by acetylglutamate kinase: argB (ETAA1_26350).
Step 3: N-Acetyl-L-glutamate 5-phosphate => N-Acetyl-L-glutamate 5-semialdehyde. N-Acetyl-L-glutamate 5-semialdehyde + Orthophosphate + NADP+ <=> N-Acetyl-L-glutamate 5-phosphate + NADPH + H+ (R03443, EC 1.2.1.38). Catalysed by N-acetyl-gamma-glutamyl-phosphate reductase: argC (ETAA1_49080).
Step 4: N-Acetyl-L-glutamate 5-semialdehyde => N-Acetylornithine. N-Acetylornithine + 2-Oxoglutarate <=> N-Acetyl-L-glutamate 5-semialdehyde + L-Glutamate (R02283, EC 2.6.1.11). Catalysed by acetylornithine/N-succinyldiaminopimelate aminotransferase: argD_1 (ETAA1_26360).
Step 5: N-Acetylornithine => L-Ornithine. N-Acetylornithine + L-Glutamate <=> L-Ornithine + N-Acetyl-L-glutamate (R02282, EC 2.3.1.35). Catalysed by glutamate N-acetyltransferase / amino-acid N-acetyltransferase: argJ.

Pentose phosphate pathway, non-oxidative phase, fructose-6P => ribose-5P (module M00007, complete in this genome)
Step 1: D-Fructose 6-phosphate + D-Glyceraldehyde 3-phosphate <=> D-Erythrose 4-phosphate + D-Xylulose 5-phosphate (R01067, EC 2.2.1.1). Catalysed by transketolase: dxs_1 (ETAA1_18320), tktB (ETAA1_18330), tkt (ETAA1_23300), dxs_2 (ETAA1_28510), fas2 (ETAA1_28520).
Step 2: D-Erythrose 4-phosphate + D-Fructose 6-phosphate <=> Sedoheptulose 7-phosphate + D-Glyceraldehyde 3-phosphate. Sedoheptulose 7-phosphate + D-Glyceraldehyde 3-phosphate <=> D-Erythrose 4-phosphate + D-Fructose 6-phosphate (R08575, EC 2.2.1.2). Catalysed by transaldolase: tal (ETAA1_03870).
Step 3: Sedoheptulose 7-phosphate + D-Glyceraldehyde 3-phosphate <=> D-Ribose 5-phosphate + D-Xylulose 5-phosphate (R01641, EC 2.2.1.1). Catalysed by transketolase: dxs_1, tktB, tkt, dxs_2, fas2.
Step 4: D-Xylulose 5-phosphate <=> D-Ribulose 5-phosphate. D-Ribulose 5-phosphate <=> D-Xylulose 5-phosphate (R01529, EC 5.1.3.1). Catalysed by ribulose-phosphate 3-epimerase: rpe (ETAA1_34540).
Step 5: D-Ribulose 5-phosphate <=> D-Ribose 5-phosphate. D-Ribose 5-phosphate <=> D-Ribulose 5-phosphate (R01056, EC 5.3.1.6). Catalysed by ribose 5-phosphate isomerase A: rpiA (ETAA1_13020); ribose 5-phosphate isomerase B: rpiB (ETAA1_61190).

Citrate cycle, first carbon oxidation, oxaloacetate => 2-oxoglutarate (module M00010, complete in this genome)
Step 1: Oxaloacetate + Acetyl-CoA => Citrate. Citrate + CoA <=> Acetyl-CoA + H2O + Oxaloacetate (R00351, EC 2.3.3.1, 2.3.3.5). Catalysed by citrate synthase: gltA (ETAA1_22990).
Step 2: Citrate => Isocitrate. Citrate <=> cis-Aconitate + H2O (R01325, EC 4.2.1.3). Catalysed by aconitate hydratase: acnA (ETAA1_12290). Then: Isocitrate <=> cis-Aconitate + H2O (R01900, EC 4.2.1.3). Catalysed by aconitate hydratase: acnA. Alternatively: Citrate <=> Isocitrate (R01324, EC 4.2.1.3). Catalysed by aconitate hydratase: acnA.
Step 3: Isocitrate => 2-Oxoglutarate. Isocitrate + NADP+ <=> Oxalosuccinate + NADPH + H+ (R01899, EC 1.1.1.42). Catalysed by isocitrate dehydrogenase: icdI (ETAA1_02750). Then: Oxalosuccinate <=> 2-Oxoglutarate + CO2 (R00268, EC 1.1.1.42). Catalysed by isocitrate dehydrogenase: icdI. Alternatively: Isocitrate + NADP+ <=> 2-Oxoglutarate + CO2 + NADPH + H+ (R00267, EC 1.1.1.42). Catalysed by isocitrate dehydrogenase: icdI. Alternatively: Isocitrate + NAD+ <=> 2-Oxoglutarate + CO2 + NADH + H+ (R00709, EC 1.1.1.41). Catalysed by isocitrate dehydrogenase (NAD+): icd (ETAA1_22470), hicd (ETAA1_25680).

Proline biosynthesis, glutamate => proline (module M00015, complete in this genome)
Step 1: L-Glutamate => L-Glutamyl 5-phosphate. ATP + L-Glutamate <=> ADP + L-Glutamyl 5-phosphate (R00239, EC 2.7.2.11). Catalysed by glutamate 5-kinase: proB (ETAA1_59710).
Step 2: L-Glutamyl 5-phosphate => L-Glutamate 5-semialdehyde. L-Glutamate 5-semialdehyde + Orthophosphate + NADP+ <=> L-Glutamyl 5-phosphate + NADPH + H+ (R03313, EC 1.2.1.41). Catalysed by glutamate-5-semialdehyde dehydrogenase: proA_3 (ETAA1_31910).
Step 3: L-Glutamate 5-semialdehyde => (S)-1-Pyrroline-5-carboxylate. L-Glutamate 5-semialdehyde <=> (S)-1-Pyrroline-5-carboxylate + H2O (R03314). Non-enzymatic.
Step 4: (S)-1-Pyrroline-5-carboxylate => L-Proline. L-Proline + NADP+ <=> (S)-1-Pyrroline-5-carboxylate + NADPH + H+ (R01251, EC 1.5.1.2). Catalysed by pyrroline-5-carboxylate reductase: proC (ETAA1_48220).

Arginine biosynthesis, ornithine => arginine (module M00844, complete in this genome)
Step 1: Carbamoyl phosphate + L-Ornithine => L-Citrulline. Carbamoyl phosphate + L-Ornithine <=> Orthophosphate + L-Citrulline (R01398, EC 2.1.3.3). Catalysed by ornithine carbamoyltransferase: argF (ETAA1_26370).
Step 2: L-Citrulline + L-Aspartate => N-(L-Arginino)succinate. ATP + L-Citrulline + L-Aspartate <=> AMP + Diphosphate + N-(L-Arginino)succinate (R01954, EC 6.3.4.5). Catalysed by argininosuccinate synthase: argG (ETAA1_20220).
Step 3: N-(L-Arginino)succinate => L-Arginine + Fumarate. N-(L-Arginino)succinate <=> Fumarate + L-Arginine (R01086, EC 4.3.2.1). Catalysed by argininosuccinate lyase: ETAA1_42640.

Cysteine biosynthesis, serine => cysteine (module M00021, complete in this genome)
Step 1: L-Serine => O-Acetyl-L-serine. L-Serine + Acetyl-CoA <=> O-Acetyl-L-serine + CoA (R00586, EC 2.3.1.30). Catalysed by serine O-acetyltransferase: cysE_1 (ETAA1_52840), cysE_2 (ETAA1_61770), cysE_3 (ETAA1_62010).
Step 2: O-Acetyl-L-serine + Hydrogen sulfide => L-Cysteine. O-Acetyl-L-serine + Hydrogen sulfide <=> L-Cysteine + Acetate (R00897, EC 2.5.1.47). Catalysed by cysteine synthase: cysK1 (ETAA1_19480).

Cysteine biosynthesis, homocysteine + serine => cysteine (module M00338, complete in this genome)
Step 1: L-Serine + L-Homocysteine => L-Cystathionine. L-Serine + L-Homocysteine <=> L-Cystathionine + H2O (R01290, EC 4.2.1.22). Catalysed by cystathionine beta-synthase: cysK (ETAA1_33390), cbs (ETAA1_47060).
Step 2: L-Cystathionine => L-Cysteine. L-Cystathionine + H2O <=> L-Cysteine + Ammonia + 2-Oxobutanoate (R01001, EC 4.4.1.1). Catalysed by cystathionine gamma-lyase: metC (ETAA1_47070).

Tryptophan biosynthesis, chorismate => tryptophan (module M00023, partly present)
Step 1: Chorismate => Anthranilate. Chorismate + Ammonia <=> Anthranilate + Pyruvate + H2O (R00985, EC 4.1.3.27). Catalysed by anthranilate synthase component I: trpE (ETAA1_07760). Alternatively: Chorismate + L-Glutamine <=> Anthranilate + Pyruvate + L-Glutamate (R00986, EC 4.1.3.27). Catalysed by anthranilate synthase component I: trpE.
Step 2: Anthranilate => N-(5-Phospho-D-ribosyl)anthranilate. N-(5-Phospho-D-ribosyl)anthranilate + Diphosphate <=> Anthranilate + 5-Phospho-alpha-D-ribose 1-diphosphate (R01073, EC 2.4.2.18). Catalysed by anthranilate phosphoribosyltransferase: trpD (ETAA1_53530).
Step 3: N-(5-Phospho-D-ribosyl)anthranilate <=> 1-(2-Carboxyphenylamino)-1-deoxy-D-ribulose 5-phosphate (R03509, EC 5.3.1.24). Catalysed by phosphoribosylanthranilate isomerase: trpF (ETAA1_34340).
Step 4: 1-(2-Carboxyphenylamino)-1-deoxy-D-ribulose 5-phosphate => Indoleglycerol phosphate. 1-(2-Carboxyphenylamino)-1-deoxy-D-ribulose 5-phosphate <=> Indoleglycerol phosphate + CO2 + H2O (R03508, EC 4.1.1.48). Catalysed by indole-3-glycerol phosphate synthase: trpC (ETAA1_35780).
Step 5: Indoleglycerol phosphate => L-Tryptophan. L-Serine + Indoleglycerol phosphate <=> L-Tryptophan + D-Glyceraldehyde 3-phosphate + H2O (R02722, EC 4.2.1.20). Catalysed by tryptophan synthase alpha chain: trpA (ETAA1_51760); tryptophan synthase beta chain: trpB (ETAA1_52060).

Histidine biosynthesis, PRPP => histidine (module M00026, partly present)
Step 1: 5-Phospho-alpha-D-ribose 1-diphosphate => 1-(5-Phospho-D-ribosyl)-ATP. 1-(5-Phospho-D-ribosyl)-ATP + Diphosphate <=> ATP + 5-Phospho-alpha-D-ribose 1-diphosphate (R01071, EC 2.4.2.17). Catalysed by ATP phosphoribosyltransferase: hisG (ETAA1_07350).
Step 2: 1-(5-Phospho-D-ribosyl)-ATP => Phosphoribosyl-AMP. Reaction R04035.
Step 3: Phosphoribosyl-AMP => 5-(5-Phospho-D-ribosylaminoformimino)-1-(5-phosphoribosyl)-imidazole-4-carboxamide. Reaction R04037.
Step 4: 5-(5-Phospho-D-ribosylaminoformimino)-1-(5-phosphoribosyl)-imidazole-4-carboxamide => N-(5'-Phospho-D-1'-ribulosylformimino)-5-amino-1-(5''-phospho-D-ribosyl)-4-imidazolecarboxamide. Reaction R04640.
Step 5: N-(5'-Phospho-D-1'-ribulosylformimino)-5-amino-1-(5''-phospho-D-ribosyl)-4-imidazolecarboxamide => D-erythro-1-(Imidazol-4-yl)glycerol 3-phosphate. N-(5'-Phospho-D-1'-ribulosylformimino)-5-amino-1-(5''-phospho-D-ribosyl)-4-imidazolecarboxamide + L-Glutamine <=> D-erythro-1-(Imidazol-4-yl)glycerol 3-phosphate + 1-(5'-Phosphoribosyl)-5-amino-4-imidazolecarboxamide + L-Glutamate (R04558, EC 4.3.2.10). Catalysed by imidazole glycerol-phosphate synthase subunit HisF: hisF (ETAA1_27280); imidazole glycerol-phosphate synthase subunit HisH: hisH1 (ETAA1_42550).
Step 6: D-erythro-1-(Imidazol-4-yl)glycerol 3-phosphate => 3-(Imidazol-4-yl)-2-oxopropyl phosphate. D-erythro-1-(Imidazol-4-yl)glycerol 3-phosphate <=> 3-(Imidazol-4-yl)-2-oxopropyl phosphate + H2O (R03457, EC 4.2.1.19). Catalysed by imidazoleglycerol-phosphate dehydratase: hisB (ETAA1_21190).
Step 7: 3-(Imidazol-4-yl)-2-oxopropyl phosphate => L-Histidinol phosphate. L-Histidinol phosphate + 2-Oxoglutarate <=> 3-(Imidazol-4-yl)-2-oxopropyl phosphate + L-Glutamate (R03243, EC 2.6.1.9). Catalysed by histidinol-phosphate aminotransferase: hisC (ETAA1_21200).
Step 8: L-Histidinol phosphate => L-Histidinol. L-Histidinol phosphate + H2O <=> L-Histidinol + Orthophosphate (R03013, EC 3.1.3.15). Catalysed by histidinol-phosphatase: hisN (ETAA1_34360).
Step 9: L-Histidinol => L-Histidinal. L-Histidinol + NAD+ <=> L-Histidinal + NADH + H+ (R03012, EC 1.1.1.23). Catalysed by histidinol dehydrogenase: hisD (ETAA1_21210).
Step 10: L-Histidinal => L-Histidine. L-Histidinal + H2O + NAD+ <=> L-Histidine + NADH + H+ (R01163, EC 1.1.1.23). Catalysed by histidinol dehydrogenase: hisD.

Methionine biosynthesis, aspartate => homoserine => methionine (module M00017, partly present)
Step 1: L-Aspartate => 4-Phospho-L-aspartate. Reaction R00480 (lysC), as in step 1 of module M00527.
Step 2: 4-Phospho-L-aspartate => L-Aspartate 4-semialdehyde. Reaction R02291 (asd2), as in step 2 of module M00527.
Step 3: L-Aspartate 4-semialdehyde => L-Homoserine. L-Homoserine + NAD+ <=> L-Aspartate 4-semialdehyde + NADH + H+ (R01773, EC 1.1.1.3). Catalysed by homoserine dehydrogenase: hom (ETAA1_34670). Alternatively: L-Homoserine + NADP+ <=> L-Aspartate 4-semialdehyde + NADPH + H+ (R01775, EC 1.1.1.3). Catalysed by homoserine dehydrogenase: hom.
Step 4: L-Homoserine => O-Succinyl-L-homoserine. Reaction R01777.
Step 5: O-Succinyl-L-homoserine => L-Cystathionine. Reaction R03260.
Step 6: From the product of step 3: L-Homoserine => O-Phospho-L-homoserine. Reaction R01771.
Step 7: O-Phospho-L-homoserine => L-Cystathionine. Reaction R13363.
Step 8: L-Cystathionine => L-Homocysteine. Reaction R01286.
Step 9: L-Homocysteine => L-Methionine. 5-Methyltetrahydrofolate + L-Homocysteine <=> Tetrahydrofolate + L-Methionine (R00946, EC 2.1.1.13). Catalysed by 5-methyltetrahydrofolate--homocysteine methyltransferase: metH (ETAA1_18590).

Further reactions
  N-Succinyl-2-L-amino-6-oxoheptanedioate => N-Succinyl-LL-2,6-diaminoheptanedioate. N-Succinyl-LL-2,6-diaminoheptanedioate + 2-Oxoglutarate <=> N-Succinyl-2-L-amino-6-oxoheptanedioate + L-Glutamate (R04475, EC 2.6.1.17). Catalysed by acetylornithine/N-succinyldiaminopimelate aminotransferase: argD_1.
  L-Methionine => S-Adenosyl-L-methionine. Orthophosphate + Diphosphate + S-Adenosyl-L-methionine <=> ATP + L-Methionine + H2O (R00177, EC 2.5.1.6). Catalysed by S-adenosylmethionine synthetase: metK (ETAA1_06970).
  S-Adenosyl-L-homocysteine => S-Ribosyl-L-homocysteine. S-Adenosyl-L-homocysteine + H2O <=> S-Ribosyl-L-homocysteine + Adenine (R00194, EC 3.2.2.9). Catalysed by adenosylhomocysteine nucleosidase: mtnN (ETAA1_31340).
  O-Phospho-L-homoserine => L-Threonine. O-Phospho-L-homoserine + H2O <=> L-Threonine + Orthophosphate (R01466, EC 4.2.3.1). Catalysed by threonine synthase: thrC_1 (ETAA1_05500), thrC_2 (ETAA1_15140), thrC_3 (ETAA1_49660).
  D-Fructose 6-phosphate <=> D-Fructose 1,6-bisphosphate. ATP + D-Fructose 6-phosphate <=> ADP + D-Fructose 1,6-bisphosphate (R00756, EC 2.7.1.11). Catalysed by 6-phosphofructokinase 1: pfp_2 (ETAA1_43300); ATP-dependent phosphofructokinase / diphosphate-dependent phosphofructokinase: pfp_1 (ETAA1_33840).
  (R)-2-Methylmalate => 2-Methylmaleate. (R)-2-Methylmalate <=> 2-Methylmaleate + H2O (R03896, EC 4.2.1.35). Catalysed by 3-isopropylmalate/(R)-2-methylmalate dehydratase large subunit: dmdA (ETAA1_42060); 3-isopropylmalate/(R)-2-methylmalate dehydratase small subunit: dmdB (ETAA1_47940).
  2-Methylmaleate => D-erythro-3-Methylmalate. 2-Methylmaleate + H2O <=> D-erythro-3-Methylmalate (R03898, EC 4.2.1.35). Catalysed by 3-isopropylmalate/(R)-2-methylmalate dehydratase large subunit: dmdA; 3-isopropylmalate/(R)-2-methylmalate dehydratase small subunit: dmdB.
  3-Phospho-D-glycerate <=> 3-Phosphonooxypyruvate. 3-Phospho-D-glycerate + NAD+ <=> 3-Phosphonooxypyruvate + NADH + H+ (R01513, EC 1.1.1.95). Catalysed by D-3-phosphoglycerate dehydrogenase / 2-oxoglutarate reductase: serA_1 (ETAA1_11830), serA_2 (ETAA1_54170).
  Chorismate <=> Prephenate (R01715, EC 5.4.99.5). Catalysed by chorismate mutase / prephenate dehydratase: pheA (ETAA1_43970).
  Prephenate => Phenylpyruvate. Prephenate <=> Phenylpyruvate + H2O + CO2 (R01373, EC 4.2.1.51). Catalysed by chorismate mutase / prephenate dehydratase: pheA.
  Phenylpyruvate => L-Phenylalanine. L-Phenylalanine + 2-Oxoglutarate <=> Phenylpyruvate + L-Glutamate (R00694, EC 2.6.1.1, 2.6.1.9). Catalysed by aspartate aminotransferase: ETAA1_23950, ETAA1_41030; histidinol-phosphate aminotransferase: hisC.
  3-(4-Hydroxyphenyl)pyruvate => L-Tyrosine. L-Tyrosine + 2-Oxoglutarate <=> 3-(4-Hydroxyphenyl)pyruvate + L-Glutamate (R00734, EC 2.6.1.1, 2.6.1.9). Catalysed by aspartate aminotransferase: ETAA1_23950, ETAA1_41030; histidinol-phosphate aminotransferase: hisC.
  L-Arogenate => L-Phenylalanine. L-Arogenate <=> L-Phenylalanine + H2O + CO2 (R00691, EC 4.2.1.51). Catalysed by chorismate mutase / prephenate dehydratase: pheA.
  D-Ribose 5-phosphate => 5-Phospho-alpha-D-ribose 1-diphosphate. ATP + D-Ribose 5-phosphate <=> AMP + 5-Phospho-alpha-D-ribose 1-diphosphate (R01049, EC 2.7.6.1). Catalysed by ribose-phosphate pyrophosphokinase: prs (ETAA1_04120).
  Pyruvate => Oxaloacetate. ATP + Pyruvate + HCO3- <=> ADP + Orthophosphate + Oxaloacetate (R00344, EC 6.4.1.1). Catalysed by pyruvate carboxylase: cfiB (ETAA1_47300).
  3-Methyl-2-oxobutanoic acid => alpha-Isopropylmalate. alpha-Isopropylmalate + CoA <=> Acetyl-CoA + 3-Methyl-2-oxobutanoic acid + H2O (R01213, EC 2.3.3.13). Catalysed by 2-isopropylmalate synthase: leuA_1 (ETAA1_35080), leuA_2 (ETAA1_35610).
  alpha-Isopropylmalate => (2R,3S)-3-Isopropylmalate. (2R,3S)-3-Isopropylmalate <=> alpha-Isopropylmalate (R10170, EC 4.2.1.33). Catalysed by 3-isopropylmalate/(R)-2-methylmalate dehydratase large subunit: dmdA; 3-isopropylmalate/(R)-2-methylmalate dehydratase small subunit: dmdB.
  L-Aspartate <=> Oxaloacetate. L-Aspartate + 2-Oxoglutarate <=> Oxaloacetate + L-Glutamate (R00355, EC 2.6.1.1). Catalysed by aspartate aminotransferase: ETAA1_23950, ETAA1_41030.
  L-Aspartate => L-Asparagine. ATP + L-Aspartate + L-Glutamine + H2O <=> AMP + Diphosphate + L-Asparagine + L-Glutamate (R00578, EC 6.3.5.4). Catalysed by asparagine synthase (glutamine-hydrolysing): ETAA1_02940, asnB_1 (ETAA1_58340), asnB_2 (ETAA1_62020).
  L-Glutamate => L-Glutamine. ATP + L-Glutamate + Ammonia <=> ADP + Orthophosphate + L-Glutamine (R00253, EC 6.3.1.2). Catalysed by glutamine synthetase: glnA (ETAA1_23830), ETAA1_59790.
  Glycine <=> L-Serine. 5,10-Methylenetetrahydrofolate + Glycine + H2O <=> Tetrahydrofolate + L-Serine (R00945, EC 2.1.2.1). Catalysed by glycine hydroxymethyltransferase: glyA (ETAA1_24450).
  L-Serine => Pyruvate. L-Serine <=> Pyruvate + Ammonia (R00220, EC 4.3.1.17). Catalysed by L-serine dehydratase: sdaA (ETAA1_06040).
  (S)-1-Pyrroline-5-carboxylate => L-Proline. L-Proline + NAD+ <=> (S)-1-Pyrroline-5-carboxylate + NADH + H+ (R01248, EC 1.5.1.2). Catalysed by pyrroline-5-carboxylate reductase: proC.
  O-Phospho-L-serine => L-Cysteine. O-Phospho-L-serine + Hydrogen sulfide <=> L-Cysteine + Orthophosphate (R07274, EC 2.5.1.47). Catalysed by cysteine synthase: cysK1.
  L-Histidinol => L-Histidine. L-Histidinol + 2 NAD+ + H2O <=> L-Histidine + 2 NADH + 2 H+ (R01158, EC 1.1.1.23). Catalysed by histidinol dehydrogenase: hisD.
  L-Leucine <=> 4-Methyl-2-oxopentanoate. L-Leucine + 2-Oxoglutarate <=> 4-Methyl-2-oxopentanoate + L-Glutamate (R01090, EC 2.6.1.42). Catalysed by branched-chain amino acid aminotransferase: ilvE_1, ilvE_2, ETAA1_54180.

Modules complete in this genome
  Lysine biosynthesis, DAP aminotransferase pathway, aspartate => lysine (M00527)
  Valine/isoleucine biosynthesis, pyruvate => valine / 2-oxobutanoate => isoleucine (M00019)
  Cysteine biosynthesis, serine => cysteine (M00021)
  Shikimate pathway, phosphoenolpyruvate + erythrose-4P => chorismate (M00022)
  Ornithine biosynthesis, glutamate => ornithine (M00028)
  Cysteine biosynthesis, homocysteine + serine => cysteine (M00338)
  Citrate cycle, first carbon oxidation, oxaloacetate => 2-oxoglutarate (M00010)
  Glycolysis, core module involving three-carbon compounds (M00002)
  PRPP biosynthesis, ribose-5P => PRPP (M00005)
  Pentose phosphate pathway, non-oxidative phase, fructose-6P => ribose-5P (M00007)
  Proline biosynthesis, glutamate => proline (M00015)
  Arginine biosynthesis, ornithine => arginine (M00844)
